# Sulfur cycle - Mesorhizobium japonicum MAFF 303099
KEGG pathway mlo01320
Organism: Mesorhizobium japonicum MAFF 303099 (Prokaryotes > Bacteria > Alphaproteobacteria > Mesorhizobium)
Projected from a reference pathway through KEGG orthologs, so not all of it need apply to this organism.
Class: Pathway map

## Assimilatory sulfate reduction, sulfate => H2S (module M00176, partly present)
Step 1: Sulfate => Adenylyl sulfate. ATP + Sulfate <=> Diphosphate + Adenylyl sulfate (R00529, EC 2.7.7.4). Catalysed by bifunctional enzyme CysN/CysC: mlr7576; sulfate adenylyltransferase subunit 2: mlr7575.
Step 2: Adenylyl sulfate => 3'-Phosphoadenylyl sulfate. ATP + Adenylyl sulfate <=> ADP + 3'-Phosphoadenylyl sulfate (R00509, EC 2.7.1.25). Catalysed by bifunctional enzyme CysN/CysC: mlr7576.
Step 3: 3'-Phosphoadenylyl sulfate => Sulfite. Thioredoxin + 3'-Phosphoadenylyl sulfate <=> Thioredoxin disulfide + Sulfite + Adenosine 3',5'-bisphosphate (R02021, EC 1.8.4.8). Catalysed by phosphoadenosine phosphosulfate reductase: mll3228.
Step 4: Sulfite => Hydrogen sulfide. Hydrogen sulfide + 3 NADP+ + 3 H2O <=> Sulfite + 3 NADPH + 3 H+ (R00858, EC 1.8.1.2). Catalysed by sulfite reductase (NADPH) hemoprotein beta-component: mll3230.

## Further reactions
  Hydrogen sulfide => L-Cysteine. O-Acetyl-L-serine + Hydrogen sulfide <=> L-Cysteine + Acetate (R00897, EC 2.5.1.47). Catalysed by cysteine synthase: cysteine synthase (mll4616), mlr0353, mlr4651.
  Links S,S-Dimethyl-beta-propiothetin and Acrylic acid + Dimethyl sulfide. S,S-Dimethyl-beta-propiothetin <=> Dimethyl sulfide + Acrylic acid (R02574, EC 4.4.1.3). Catalysed by dimethylpropiothetin dethiomethylase: mll1199.

## Modules complete in this genome
  Cysteine biosynthesis, serine => cysteine (M00021)
